Lactobacillus plantarum strain Nizo1838 (Tjmoutinho/Lactobacillus): genome-scale metabolic model of Lactiplantibacillus plantarum
File 1590.228.xml in the GitHub repository Tjmoutinho/Lactobacillus.

The model has 1083 reactions, 1131 metabolites and 627 genes. Metabolites by compartment: cytosol 1035, extracellular 96.
The model file names no subsystems; reactions are grouped by the subsystem or pathway that their identifiers have in BiGG, VMH, KEGG or MetaCyc, so a group may be only a fragment of its pathway.

Subsystems (reactions, genes):
- Reactions with no subsystem: 276, 236
- Transport: 104, 104
- Exchange and demand reactions: 97, 0
- Purine metabolism: 49, 45
- Pyrimidine metabolism: 43, 44
- Glycolysis / Gluconeogenesis: 21, 36
- Glycine, serine and threonine metabolism: 21, 28
- Arginine and proline metabolism: 20, 15
- Cysteine and methionine metabolism: 18, 18
- Fatty acid biosynthesis: 18, 5
- Phenylalanine, tyrosine and tryptophan biosynthesis: 16, 13
- Porphyrin and chlorophyll metabolism: 16, 3
- Galactose metabolism: 14, 17
- Histidine metabolism: 14, 15
- Amino sugar and nucleotide sugar metabolism: 14, 15
- Alanine, aspartate and glutamate metabolism: 13, 20
- Pentose phosphate pathway: 13, 17
- Pantothenate and CoA biosynthesis: 11, 8
- One carbon pool by folate: 11, 7
- Folate biosynthesis: 10, 8
- Nicotinate and nicotinamide metabolism: 10, 14
- Glycerophospholipid metabolism: 10, 10
- Terpenoid backbone biosynthesis: 9, 12
- Pyruvate metabolism: 9, 20
- Starch and sucrose metabolism: 8, 14
- Pentose and glucuronate interconversions: 8, 10
- Propanoate metabolism: 8, 14
- Riboflavin metabolism: 8, 6
- Thiamine metabolism: 8, 7
- Peptidoglycan biosynthesis: 7, 5
- Streptomycin biosynthesis: 7, 8
- Lysine biosynthesis: 7, 4
- Vitamin B6 metabolism: 7, 4
- Fructose and mannose metabolism: 7, 7
- Glyoxylate and dicarboxylate metabolism: 7, 6
- Naphthalene degradation: 7, 6
- Ubiquinone and other terpenoid-quinone biosynthesis: 7, 8
- Primary bile acid biosynthesis: 6, 3
- Anthocyanin biosynthesis: 6, 1
- Glutathione metabolism: 5, 6
- Atrazine degradation: 4, 3
- Steroid biosynthesis: 4, 1
- Retinol metabolism: 4, 6
- Carbon fixation in photosynthetic organisms: 4, 4
- Methane metabolism: 3, 5
- Phenylalanine metabolism: 3, 4
- beta-Alanine metabolism: 3, 3
- Phosphonate and phosphinate metabolism: 3, 3
- Taurine and hypotaurine metabolism: 3, 5
- Geraniol degradation: 3, 1
- Lysine degradation: 3, 2
- Aminobenzoate degradation: 3, 2
- Valine, leucine and isoleucine degradation: 3, 1
- superpathway of chorismate metabolism: 3, 2
- Drug metabolism - cytochrome P450: 3, 5
- Tryptophan metabolism: 3, 2
- Glycerolipid metabolism: 3, 8
- D-Glutamine and D-glutamate metabolism: 3, 3
- Limonene and pinene degradation: 2, 1
- Ascorbate and aldarate metabolism: 2, 2
- Inositol phosphate metabolism: 2, 1
- Sphingolipid metabolism: 2, 2
- Arachidonic acid metabolism: 2, 1
- Ether lipid metabolism: 2, 1
- Polycyclic aromatic hydrocarbon degradation: 2, 1
- Chloroalkane and chloroalkene degradation: 2, 5
- Fatty Acid Degradation: 2, 5
- D-Alanine metabolism: 2, 2
- Carotenoid biosynthesis: 2, 2
- Benzoate degradation: 2, 1
- Zeatin biosynthesis: 2, 1
- Drug metabolism - other enzymes: 2, 2
- Tyrosine metabolism: 2, 10
- Biosynthesis of siderophore group nonribosomal peptides: 1, 1
- S-adenosyl-L-methionine cycle I: 1, 1
- superpathway of purines degradation in plants: 1, 1
- homospermidine biosynthesis: 1, 1
- (aminomethyl)phosphonate degradation: 1, 1
- Tropane, piperidine and pyridine alkaloid biosynthesis: 1, 1
- pyruvate fermentation to opines: 1, 1
- L-proline biosynthesis II (from arginine): 1, 2
- poly(ribitol phosphate) wall teichoic acid biosynthesis I (B. subtilis): 1, 1
- fructan biosynthesis: 1, 3
- glycerol degradation I: 1, 4
- citrate lyase activation: 1, 1
- Clavulanic acid biosynthesis: 1, 2
- Synthesis and degradation of ketone bodies: 1, 1
- Lipoic acid metabolism: 1, 2
- succinoglycan biosynthesis: 1, 1
- Flavone and flavonol biosynthesis: 1, 2
- Butanoate metabolism: 1, 1
- rubber biosynthesis: 1, 1
- Nitrogen metabolism: 1, 1
- sophoraflavanone G biosynthesis: 1, 1
- heterolactic fermentation: 1, 2
- ATP biosynthesis: 1, 4
- Caprolactam degradation: 1, 1
- Citrate cycle (TCA cycle): 1, 1
- Lipopolysaccharide biosynthesis: 1, 1
- superpathway of methylglyoxal degradation: 1, 2
- aerobic respiration I (cytochrome c): 1, 1
- dibenzothiophene desulfurization: 1, 3
- Cyanoamino acid metabolism: 1, 1
- ophiobolin F biosynthesis: 1, 3
- Metabolism of xenobiotics by cytochrome P450: 1, 5
- Glycosphingolipid biosynthesis - ganglio series: 1, 1
- L-methionine salvage from L-homocysteine: 1, 1
- L-lysine biosynthesis V: 1, 1
- Sesquiterpenoid and triterpenoid biosynthesis: 1, 1
- Styrene degradation: 1, 1
- C5-Branched dibasic acid metabolism: 1, 1
- sedoheptulose bisphosphate bypass: 1, 3
- pentose phosphate pathway (oxidative branch) I: 1, 1
- superpathway of pentose and pentitol degradation: 1, 1
- enterobacterial common antigen biosynthesis: 1, 0
- superpathway of ergosterol biosynthesis I: 1, 0
- L-isoleucine degradation I: 1, 0
- L-leucine degradation I: 1, 0

Biomass reaction GramPositiveBiomass auto biomass: 41.2914 ATP + 0.00793966 NAD + 0.00793966 NADP + 0.00793966 CoA + 0.00793966 FAD + 0.00793966 Pyridoxal phosphate + 0.00793966 S-Adenosyl-L-methionine + 0.261005 L-Glutamate + 0.00793966 Heme + 0.00793966 Mn2+ + 0.409331 Glycine + 0.00793966 Zn2+ + 0.267561 L-Alanine + 0.0424026 GTP + 0.323695 L-Lysine + 0.148326 L-Aspartate + 0.00793966 GSH + 0.00793966 Sulfate + 0.193398 L-Arginine + 0.0261242 CTP + 0.261005 L-Glutamine + 0.216753 L-Serine + 0.00793966 TPP + 0.00793966 Cu2+ + 0.113498 L-Methionine + 0.0282247 UTP + 0.00793966 Ca2+ + 0.0544956 L-Tryptophan + 0.176189 L-Phenylalanine + 41.257 H+ + 0.11104 L-Tyrosine + 0.056954 L-Cysteine + 0.00793966 Tetrahydrofolate + 0.00793966 Cl- + 0.34746 L-Leucine + 0.0149048 dATP + 0.00793966 Putrescine + 0.0819482 L-Histidine + 0.161028 L-Proline + 0.148326 L-Asparagine + 0.00793966 Co2+ + 0.307716 L-Valine + 0.186842 L-Threonine + 0.00793966 Calomide + 0.00793966 10-Formyltetrahydrofolate + 0.00793966 K+ + 0.00793966 Riboflavin + 0.0119701 dGTP + 0.00793966 Mg + 0.00793966 Spermidine + 0.270429 L-Isoleucine + 0.00793966 5-Methyltetrahydrofolate + 0.0119701 dCTP + 0.0149048 TTP + 0.00793966 Siroheme + 0.00180606 Bactoprenyl diphosphate + 0.00793966 Fe2+ + 0.00793966 fe3 + 0.00180606 tcam + 0.00793966 ACP + 0.00793966 2-Demethylmenaquinone 8 + 0.00793966 Menaquinone 8 + 0.00858713 phosphatidylethanolamine dioctadecanoyl + 0.00858713 Phosphatidylglycerol dioctadecanoyl + 0.00793966 Ubiquinone-8 + 0.00180606 Peptidoglycan polymer (n subunits) + 0.00180606 glycerol teichoic acid (n=45), linked, unsubstituted + 0.00180606 glycerol teichoic acid (n=45), linked, D-ala substituted + 0.00180606 glycerol teichoic acid (n=45), linked, glucose substituted + 0.00858713 Diisoheptadecanoylphosphatidylethanolamine + 0.00858713 Dianteisoheptadecanoylphosphatidylethanolamine + 0.00858713 Diisoheptadecanoylphosphatidylglycerol + 0.00858713 Dianteisoheptadecanoylphosphatidylglycerol + 0.00180606 Stearoyllipoteichoic acid (n=24), linked, unsubstituted + 0.00180606 Isoheptadecanoyllipoteichoic acid (n=24), linked, unsubstituted + 0.00180606 Anteisoheptadecanoyllipoteichoic acid (n=24), linked, unsubstituted + 0.00180606 Stearoyllipoteichoic acid (n=24), linked, glucose substituted + 0.00180606 Isoheptadecanoyllipoteichoic acid (n=24), linked, glucose substituted + 0.00180606 Anteisoheptadecanoyllipoteichoic acid (n=24), linked, glucose substituted + 0.00180606 Stearoyllipoteichoic acid (n=24), linked, N-acetyl-D-glucosamine + 0.00180606 Isoheptadecanoyllipoteichoic acid (n=24), linked, N-acetyl-D-glucosamine + 0.00180606 Anteisoheptadecanoyllipoteichoic acid (n=24), linked, N-acetyl-D-glucosamine + 0.00180606 Stearoyllipoteichoic acid (n=24), linked, D-alanine substituted + 0.00180606 Isoheptadecanoyllipoteichoic acid (n=24), linked, D-alanine substituted + 0.00180606 Anteisoheptadecanoyllipoteichoic acid (n=24), linked, D-alanine substituted + 0.00858713 Stearoylcardiolipin (B. subtilis) + 0.00858713 Isoheptadecanoylcardiolipin (B. subtilis) + 0.00858713 Anteisoheptadecanoylcardiolipin (B. subtilis) + Protein biosynthesis + DNA replication + RNA transcription => 45.354 H2O + 41.257 ADP + 41.2491 Phosphate + 0.184896 PPi + 0.00793966 Dimethylbenzimidazole + 0.00793966 Cobinamide + Biomass + 0.00793966 apo-ACP + 0.00722423 Peptidoglycan polymer (n-1 subunits)